One subsystem of Psychrobacter_sp__S10_bc08__testmultiplegenomes_RAST_fbamodel_SEED_model (TheMEMOLab/SalmonMicrobialGenomeAtlas_SMGA), a genome-scale metabolic model of Psychrobacter sp.: 21 reactions and 15 genes.
The model file names no subsystems; reactions are grouped by the subsystem or pathway that their identifiers have in BiGG, VMH, KEGG or MetaCyc, so a group may be only a fragment of its pathway.

reaction | equation | compartment | EC | gene rule | PMID
Uroporphyrinogen I carboxy-lyase | 4 H+ + UroporphyrinogenI → 4 CO2 + CoproporphyrinogenI | cytosol_0 | 4.1.1.37 | Psychrobacter_sp._S10_bc08__testmultiplegenomes.RAST.CDS.2803 | -
ATP:cob(I)yrinic acid-a,c-diamide Cobeta-adenosyltransferase | ATP + H+ + Cob(I)yrinate diamide → Triphosphate + Adenosyl cobyrinate diamide | cytosol_0 | 2.5.1.17 | Psychrobacter_sp._S10_bc08__testmultiplegenomes.RAST.CDS.2052 or Psychrobacter_sp._S10_bc08__testmultiplegenomes.RAST.CDS.1845 | -
5 aminolevulinate hydro lyase adding 5 aminolevulinate and cyclizing porphobilinogen forming | 2 5-Aminolevulinate → 2 H2O + H+ + Porphobilinogen | cytosol_0 | 4.2.1.24 | Psychrobacter_sp._S10_bc08__testmultiplegenomes.RAST.CDS.1680 | -
porphobilinogen 4 2 carboxyethyl 3 carboxymethylpyrrol 2 ylmethyltransferase hydrolysing | H2O + 4 Porphobilinogen → 4 NH3 + Hydroxymethylbilane | cytosol_0 | 2.5.1.61, 4.3.1.8 | Psychrobacter_sp._S10_bc08__testmultiplegenomes.RAST.CDS.697 | -
Hydroxymethylbilane hydro-lyase(cyclizing) | Hydroxymethylbilane ⇌ H2O + UroporphyrinogenIII | cytosol_0 | 4.2.1.75 | Psychrobacter_sp._S10_bc08__testmultiplegenomes.RAST.CDS.696 | -
Uroporphyrinogen-III carboxy-lyase | 4 H+ + UroporphyrinogenIII → 4 CO2 + CoproporphyrinogenIII | cytosol_0 | 4.1.1.37 | Psychrobacter_sp._S10_bc08__testmultiplegenomes.RAST.CDS.2803 | -
coproporphyrinogen III S adenosyl L methionine oxidoreductasedecarboxylating | 2 S-Adenosyl-L-methionine + CoproporphyrinogenIII → 2 CO2 + 2 L-Methionine + ProtoporphyrinogenIX + 2 5'-Deoxyadenosine | cytosol_0 | 1.3.98.3, 1.3.99.22 | Psychrobacter_sp._S10_bc08__testmultiplegenomes.RAST.CDS.842 | -
Coproporphyrinogen:oxygen oxidoreductase(decarboxylating) | O2 + 2 H+ + CoproporphyrinogenIII → 2 H2O + 2 CO2 + ProtoporphyrinogenIX | cytosol_0 | 1.3.3.3 | Psychrobacter_sp._S10_bc08__testmultiplegenomes.RAST.CDS.518 | -
S-Adenosyl-L-methionine:uroporphyrin-III C-methyltransferase | NAD + Precorrin 2 ⇌ NADH + 2 H+ + Sirohydrochlorin | cytosol_0 | 1.3.1.76 | Psychrobacter_sp._S10_bc08__testmultiplegenomes.RAST.CDS.2214 or Psychrobacter_sp._S10_bc08__testmultiplegenomes.RAST.CDS.2215 | -
S-Adenosyl-L-methionine:uroporphyrin-III C-methyltransferase | 2 H+ + Siroheme ⇌ Sirohydrochlorin + Fe2+ | cytosol_0 | 4.99.1.4 | Psychrobacter_sp._S10_bc08__testmultiplegenomes.RAST.CDS.2214 or Psychrobacter_sp._S10_bc08__testmultiplegenomes.RAST.CDS.2215 | -
protoheme ferro lyase protoporphyrin forming | Protoporphyrin + Fe2+ ⇌ Heme + 2 H+ | cytosol_0 | 4.99.1.1 | Psychrobacter_sp._S10_bc08__testmultiplegenomes.RAST.CDS.323 | -
protoheme IX farnesyltransferase | H2O + Heme + Farnesyldiphosphate → PPi + H+ + hemeO | cytosol_0 | 2.5.1.- | Psychrobacter_sp._S10_bc08__testmultiplegenomes.RAST.CDS.94 | -
Fe(II):oxygen oxidoreductase | O2 + 4 H+ + 4 Fe2+ → 2 H2O + 4 fe3 | cytosol_0 | 1.16.3.1 | Psychrobacter_sp._S10_bc08__testmultiplegenomes.RAST.CDS.2232 or Psychrobacter_sp._S10_bc08__testmultiplegenomes.RAST.CDS.2231 | -
(S)-4-Amino-5-oxopentanoate 4,5-aminomutase | 5-Aminolevulinate ⇌ L-Glutamate1-semialdehyde | cytosol_0 | 5.4.3.8 | Psychrobacter_sp._S10_bc08__testmultiplegenomes.RAST.CDS.602 | -
ATP:cobinamide Cobeta-adenosyltransferase | ATP + H+ + Cobinamide → Triphosphate + Adenosyl cobinamide | cytosol_0 | 2.5.1.17 | Psychrobacter_sp._S10_bc08__testmultiplegenomes.RAST.CDS.2052 or Psychrobacter_sp._S10_bc08__testmultiplegenomes.RAST.CDS.1845 | -
Adenosyl cobinamide kinase | ATP + Adenosyl cobinamide → ADP + H+ + Adenosyl cobinamide phosphate | cytosol_0 | 2.7.1.156 | unknown gene | -
Adenosyl cobinamide phosphate guanyltransferase | GTP + Adenosyl cobinamide phosphate → PPi + Adenosylcobinamide-GDP + H+ | cytosol_0 | 2.7.7.62 | unknown gene | -
Adenosylcobalamin 5'-phosphate synthase | Adenosylcobinamide-GDP + alpha-Ribazole → H+ + GMP + Calomide | cytosol_0 | 2.7.8.26 | unknown gene | -
ATP:cob(I)alamin Co-beta-adenosyltransferase | ATP + Cbl → Calomide + Triphosphate | cytosol_0 | 2.5.1.17 | Psychrobacter_sp._S10_bc08__testmultiplegenomes.RAST.CDS.2052 or Psychrobacter_sp._S10_bc08__testmultiplegenomes.RAST.CDS.1845 | -
Nicotinate nucleotide dimethylbenzimidazole phospho D ribosyltransferase | Dimethylbenzimidazole + Nicotinate ribonucleotide → H+ + Niacin + alpha-Ribazole 5'-phosphate | cytosol_0 | 2.4.2.21 | unknown gene | -
alpha-ribazole 5-phosphate phosphatase | H2O + alpha-Ribazole 5'-phosphate → alpha-Ribazole + Phosphate | cytosol_0 | 3.1.3.73 | unknown gene | -

Genes: Psychrobacter_sp._S10_bc08__testmultiplegenomes.RAST.CDS.323, Psychrobacter_sp._S10_bc08__testmultiplegenomes.RAST.CDS.2803, Psychrobacter_sp._S10_bc08__testmultiplegenomes.RAST.CDS.697, Psychrobacter_sp._S10_bc08__testmultiplegenomes.RAST.CDS.696, Psychrobacter_sp._S10_bc08__testmultiplegenomes.RAST.CDS.2052, Psychrobacter_sp._S10_bc08__testmultiplegenomes.RAST.CDS.1845, Psychrobacter_sp._S10_bc08__testmultiplegenomes.RAST.CDS.94, Psychrobacter_sp._S10_bc08__testmultiplegenomes.RAST.CDS.1680, Psychrobacter_sp._S10_bc08__testmultiplegenomes.RAST.CDS.2214, Psychrobacter_sp._S10_bc08__testmultiplegenomes.RAST.CDS.2215, Psychrobacter_sp._S10_bc08__testmultiplegenomes.RAST.CDS.602, Psychrobacter_sp._S10_bc08__testmultiplegenomes.RAST.CDS.842, Psychrobacter_sp._S10_bc08__testmultiplegenomes.RAST.CDS.518, Psychrobacter_sp._S10_bc08__testmultiplegenomes.RAST.CDS.2232, Psychrobacter_sp._S10_bc08__testmultiplegenomes.RAST.CDS.2231

Subsystem: Porphyrin and chlorophyll metabolism